AGORA2 Escherichia coli B41: Glycerophospholipid metabolism (part 2 of 2)
Organism: Escherichia coli B41
203 reactions and 71 genes.

104. isotetradecanoyl-glycerol-3-phosphate O-acyltransferase, EC 2.3.1.15
   Glycerol 3-phosphate + H+ + fa1coa,Iso-C14:0 CoA Isotetradecanoyl-CoA → 1-isotetradecanoyl-sn-glycerol 3-phosphate (12-methyl-tridecanoyl, iso-C14) + CoA  (cytosol)
   Genes: (ECB41_RS02555 or WP_001272796.1) or (ECB41_RS19870 and ECB41_RS09295)

105. isotetradecanoyl-1-acylglycerol-3-phosphate O-acyltransferase, EC 2.3.1.51
   1-isotetradecanoyl-sn-glycerol 3-phosphate (12-methyl-tridecanoyl, iso-C14) + fa1coa,Iso-C14:0 CoA Isotetradecanoyl-CoA → CoA + H+ + 1,2-diisotetradecanoyl-sn-glycerol 3-phosphate (12-methyl-tridecanoyl, iso-C14)  (cytosol)
   Genes: ECB41_RS09480 or WP_000965722.1

106. isotetradecanoyl-phosphatidate cytidylyltransferase, EC 2.7.7.41
   CTP + H+ + 1,2-diisotetradecanoyl-sn-glycerol 3-phosphate (12-methyl-tridecanoyl, iso-C14) → CDP-1,2-diisotetradecanoylglycerol (12-methyl-tridecanoyl, iso-C14) + Diphosphate  (cytosol)
   Genes: ECB41_RS18520 or WP_000922446.1 or ECB41_RS06500

107. isotetradecanoyl-CDPdiacylglycerolsn-glycerol-3-phosphate 3-phosphatidyltransferase, EC 2.7.8.5
   CDP-1,2-diisotetradecanoylglycerol (12-methyl-tridecanoyl, iso-C14) + Glycerol 3-phosphate → CMP + H+ + Phosphatidylglycerophosphate (12-methyltridecanoyl, iso-C14)  (cytosol)
   Genes: ECB41_RS18525 or WP_001160187.1 or ECB41_RS15310

108. isotetradecanoyl-Phosphatidylglycerophosphate phosphohydrolase, EC 3.1.3.27
   H2O + Phosphatidylglycerophosphate (12-methyltridecanoyl, iso-C14) → Phosphatidylglycerol (12-methyltridecanoyl, iso-C14) + phosphate  (cytosol)
   Genes: (ECB41_RS04985 or WP_000154044.1) or (WP_001256538.1 or ECB41_RS19045)

109. isotetradecanoyl-CDPdiacylglycerol-serine O-phosphatidyltransferase, EC 2.7.8.8
   CDP-1,2-diisotetradecanoylglycerol (12-methyl-tridecanoyl, iso-C14) + L-serine → CMP + H+ + Phosphatidylserine (12-methyl-tridecanoyl, iso-C14)  (cytosol)
   Genes: ECB41_RS11930

110. isotetradecanoyl-phosphatidylserine decarboxylase, EC 4.1.1.65
   H+ + Phosphatidylserine (12-methyl-tridecanoyl, iso-C14) → CO2 + Phosphatidylethanolamine (12-methyl-tridecanoyl, iso-C14)  (cytosol)
   Genes: ECB41_RS01955

111. isopentadecanoyl-glycerol-3-phosphate O-acyltransferase, EC 2.3.1.15
   Glycerol 3-phosphate + H+ + fa3coa,Iso-C15:0 CoA Isopentadecanoyl-CoA → 1-isopentadecanoyl-sn-glycerol 3-phosphate (13-methyl-tetradecanoyl, iso-C15) + CoA  (cytosol)
   Genes: (ECB41_RS02555 or WP_001272796.1) or (ECB41_RS19870 and ECB41_RS09295)

112. isopentadecanoyl-1-acylglycerol-3-phosphate O-acyltransferase, EC 2.3.1.51
   1-isopentadecanoyl-sn-glycerol 3-phosphate (13-methyl-tetradecanoyl, iso-C15) + fa3coa,Iso-C15:0 CoA Isopentadecanoyl-CoA → CoA + H+ + 1,2-diisopentadecanoyl-sn-glycerol 3-phosphate (13-methyl-tetradecanoyl, iso-C15)  (cytosol)
   Genes: ECB41_RS09480 or WP_000965722.1

113. isopentadecanoyl-phosphatidate cytidylyltransferase, EC 2.7.7.41
   CTP + H+ + 1,2-diisopentadecanoyl-sn-glycerol 3-phosphate (13-methyl-tetradecanoyl, iso-C15) → CDP-1,2-diisopentadecanoylglycerol (13-methyl-tetradecanoyl, iso-C15) + Diphosphate  (cytosol)
   Genes: ECB41_RS18520 or ECB41_RS06500 or WP_000922446.1

114. isopentadecanoyl-CDPdiacylglycerolsn-glycerol-3-phosphate 3-phosphatidyltransferase, EC 2.7.8.5
   CDP-1,2-diisopentadecanoylglycerol (13-methyl-tetradecanoyl, iso-C15) + Glycerol 3-phosphate → CMP + H+ + Phosphatidylglycerophosphate (13-methyltetradecanoyl, iso-C15)  (cytosol)
   Genes: WP_001160187.1 or ECB41_RS18525 or ECB41_RS15310

115. isopentadecanoyl-Phosphatidylglycerophosphate phosphohydrolase, EC 3.1.3.27
   H2O + Phosphatidylglycerophosphate (13-methyltetradecanoyl, iso-C15) → Phosphatidylglycerol (13-methyltetradecanoyl, iso-C15) + phosphate  (cytosol)
   Genes: (WP_000154044.1 or ECB41_RS04985) or (ECB41_RS19045 or WP_001256538.1)

116. isopentadecanoyl-CDPdiacylglycerol-serine O-phosphatidyltransferase, EC 2.7.8.8
   CDP-1,2-diisopentadecanoylglycerol (13-methyl-tetradecanoyl, iso-C15) + L-serine → CMP + H+ + Phosphatidylserine (13-methyl-tetradecanoyl, iso-C15)  (cytosol)
   Genes: ECB41_RS11930

117. isopentadecanoyl-phosphatidylserine decarboxylase, EC 4.1.1.65
   H+ + Phosphatidylserine (13-methyl-tetradecanoyl, iso-C15) → CO2 + Phosphatidylethanolamine (13-methyl-tetradecanoyl, iso-C15)  (cytosol)
   Genes: ECB41_RS01955

118. isohexadecanoyl-glycerol-3-phosphate O-acyltransferase, EC 2.3.1.15
   Glycerol 3-phosphate + H+ + fa6coa,Iso-C16:0 CoA Isohexadecanoyl-CoA → 1-isohexadecanoyl-sn-glycerol 3-phosphate (14-methyl-pentadecanoyl, iso-C16) + CoA  (cytosol)
   Genes: (ECB41_RS02555 or WP_001272796.1) or (ECB41_RS19870 and ECB41_RS09295)

119. isohexadecanoyl-1-acylglycerol-3-phosphate O-acyltransferase, EC 2.3.1.51
   1-isohexadecanoyl-sn-glycerol 3-phosphate (14-methyl-pentadecanoyl, iso-C16) + fa6coa,Iso-C16:0 CoA Isohexadecanoyl-CoA → CoA + H+ + 1,2-diisohexadecanoyl-sn-glycerol 3-phosphate (14-methyl-pentadecanoyl, iso-C16)  (cytosol)
   Genes: ECB41_RS09480 or WP_000965722.1

120. isohexadecanoyl-phosphatidate cytidylyltransferase, EC 2.7.7.41
   CTP + H+ + 1,2-diisohexadecanoyl-sn-glycerol 3-phosphate (14-methyl-pentadecanoyl, iso-C16) → CDP-1,2-diisohexadecanoylglycerol (14-methyl-pentadecanoyl, iso-C16) + Diphosphate  (cytosol)
   Genes: ECB41_RS18520 or WP_000922446.1 or ECB41_RS06500

121. isohexadecanoyl-CDPdiacylglycerolsn-glycerol-3-phosphate 3-phosphatidyltransferase, EC 2.7.8.5
   CDP-1,2-diisohexadecanoylglycerol (14-methyl-pentadecanoyl, iso-C16) + Glycerol 3-phosphate → CMP + H+ + Phosphatidylglycerophosphate (14-methylpentadecanoyl, iso-C16)  (cytosol)
   Genes: ECB41_RS15310 or ECB41_RS18525 or WP_001160187.1

122. isohexadecanoyl-Phosphatidylglycerophosphate phosphohydrolase, EC 3.1.3.27
   H2O + Phosphatidylglycerophosphate (14-methylpentadecanoyl, iso-C16) → Phosphatidylglycerol (14-methylpentadecanoyl, iso-C16) + phosphate  (cytosol)
   Genes: (WP_000154044.1 or ECB41_RS04985) or (WP_001256538.1 or ECB41_RS19045)

123. isohexadecanoyl-CDPdiacylglycerol-serine O-phosphatidyltransferase, EC 2.7.8.8
   CDP-1,2-diisohexadecanoylglycerol (14-methyl-pentadecanoyl, iso-C16) + L-serine → CMP + H+ + Phosphatidylserine (14-methyl-pentadecanoyl, iso-C16)  (cytosol)
   Genes: ECB41_RS11930

124. isohexadecanoyl-phosphatidylserine decarboxylase, EC 4.1.1.65
   H+ + Phosphatidylserine (14-methyl-pentadecanoyl, iso-C16) → CO2 + Phosphatidylethanolamine (14-methyl-pentadecanoyl, iso-C16)  (cytosol)
   Genes: ECB41_RS01955

125. isoheptadecanoyl-glycerol-3-phosphate O-acyltransferase, EC 2.3.1.15
   Glycerol 3-phosphate + fa11coa, Iso-C17:0 CoA Isoheptadecanoyl-CoA → 1-isoheptadecanoyl-sn-glycerol 3-phosphate (15-methyl-hexadecanoyl, iso-C17) + CoA  (cytosol)
   Genes: (ECB41_RS02555 or WP_001272796.1) or (ECB41_RS19870 and ECB41_RS09295)

126. isoheptadecanoyl-1-acylglycerol-3-phosphate O-acyltransferase, EC 2.3.1.51
   1-isoheptadecanoyl-sn-glycerol 3-phosphate (15-methyl-hexadecanoyl, iso-C17) + fa11coa, Iso-C17:0 CoA Isoheptadecanoyl-CoA → CoA + 1,2-diisoheptadecanoyl-sn-glycerol 3-phosphate (15-methyl-hexadecanoyl, iso-C17)  (cytosol)
   Genes: ECB41_RS09480 or WP_000965722.1

127. isoheptadecanoyl-phosphatidate cytidylyltransferase, EC 2.7.7.41
   CTP + H+ + 1,2-diisoheptadecanoyl-sn-glycerol 3-phosphate (15-methyl-hexadecanoyl, iso-C17) → CDP-1,2-diisoheptadecanoylglycerol (15-methyl-hexadecanoyl, iso-C17) + Diphosphate  (cytosol)
   Genes: ECB41_RS06500 or WP_000922446.1 or ECB41_RS18520

128. isoheptadecanoyl-CDPdiacylglycerolsn-glycerol-3-phosphate 3-phosphatidyltransferase, EC 2.7.8.5
   CDP-1,2-diisoheptadecanoylglycerol (15-methyl-hexadecanoyl, iso-C17) + Glycerol 3-phosphate → CMP + H+ + Phosphatidylglycerophosphate (15-methyl-hexadecanoyl, iso-C17)  (cytosol)
   Genes: ECB41_RS18525 or WP_001160187.1 or ECB41_RS15310

129. isoheptadecanoyl-Phosphatidylglycerophosphate phosphohydrolase, EC 3.1.3.27
   H2O + Phosphatidylglycerophosphate (15-methyl-hexadecanoyl, iso-C17) → Phosphatidylglycerol (15-methyl-hexadecanoyl, iso-C17) + phosphate  (cytosol)
   Genes: (WP_000154044.1 or ECB41_RS04985) or (ECB41_RS19045 or WP_001256538.1)

130. isoheptadecanoyl-CDPdiacylglycerol-serine O-phosphatidyltransferase, EC 2.7.8.8
   CDP-1,2-diisoheptadecanoylglycerol (15-methyl-hexadecanoyl, iso-C17) + L-serine → CMP + H+ + Phosphatidylserine (15-methyl-hexadecanoyl, iso-C17)  (cytosol)
   Genes: ECB41_RS11930

131. isoheptadecanoyl-phosphatidylserine decarboxylase, EC 4.1.1.65
   H+ + Phosphatidylserine (15-methyl-hexadecanoyl, iso-C17) → CO2 + Phosphatidylethanolamine (15-methyl-hexadecanoyl, iso-C17)  (cytosol)
   Genes: ECB41_RS01955

132. Glycerol-3-Phosphate Dehydrogenase (NAD), EC 1.1.1.94
   Glycerol 3-phosphate + NAD+ ⇌ Dihydroxyacetone phosphate + H+ + NADH  (cytosol)
   Genes: ECB41_RS04705 or ECB41_RS04705

133. Alkaline Phosphatase, EC 3.1.3.1
   Dihydroxyacetone phosphate + H2O → glycerone + phosphate  (cytosol)
   Genes: WP_000814403.1 or ECB41_RS05155

134. Acyl-CoA:glycerone-phosphate O-acyltransferase
   Acyl coenzyme A + Dihydroxyacetone phosphate ⇌ 1-acylglycerone 3-phosphate(2-) + CoA + H+  (cytosol)
   Genes: ECB41_RS02700 or WP_001122777.1

135. glycerol-3-phosphate dehydrogenase (NADP), EC 1.1.1.94
   Glycerol 3-phosphate + NADP+ → Dihydroxyacetone phosphate + H+ + NADPH  (cytosol)
   Genes: ECB41_RS04705 or ECB41_RS04705

136. glycerol-3-phosphate dehydrogenase (ubiquinone-8), EC 1.1.99.5
   Glycerol 3-phosphate + Ubiquinone-8 → Dihydroxyacetone phosphate + Ubiquinol-8  (cytosol)
   Genes: (ECB41_RS07520 or WP_000448136.1) or ((ECB41_RS13760 or WP_000857257.1) and (WP_001209927.1 or ECB41_RS13755))

137. glycerol-3-phosphate dehydrogenase (menaquinone-8), EC 1.1.99.5
   Glycerol 3-phosphate + Menaquinone 8 → Dihydroxyacetone phosphate + Menaquinol 8  (cytosol)
   Genes: (ECB41_RS07520 or WP_000448136.1) or ((WP_000857257.1 or ECB41_RS13760) and (ECB41_RS13755 or WP_001209927.1))

138. glycerol-3-phosphate dehydrogenase (demethylmenaquinone-8), EC 1.1.99.5
   2-Demethylmenaquinone 8 + Glycerol 3-phosphate → 2-Demethylmenaquinol 8 + Dihydroxyacetone phosphate  (cytosol)
   Genes: (ECB41_RS07520 or WP_000448136.1) or ((ECB41_RS13755 or WP_001209927.1) and (ECB41_RS13760 or WP_000857257.1))

139. glycerol 3 phosphate dehydrogenase FAD irreversible
   FAD + Glycerol 3-phosphate → Dihydroxyacetone phosphate + FADH2  (cytosol)
   Genes: (ECB41_RS13755 or WP_001209927.1) or (WP_000448136.1 or ECB41_RS07520) or (ECB41_RS13760 or WP_000857257.1)

140. Phosphatidylserine syntase (n-C14:0), EC 2.7.8.8
   CDP-1,2-ditetradecanoylglycerol + L-serine → CMP + H+ + phosphatidylserine (ditetradecanoyl, n-C14:0)  (cytosol)
   Genes: ECB41_RS11930

141. Phosphatidylserine decarboxylase (n-C14:0), EC 4.1.1.65
   H+ + phosphatidylserine (ditetradecanoyl, n-C14:0) → CO2 + phosphatidylethanolamine (ditetradecanoyl, n-C14:0)  (cytosol)
   Genes: ECB41_RS01955

142. N-Acyl-L-amino-acid amidohydrolase
   N-Acyl-L-amino acid + H2O ⇌ R total + H+ + L-2-Amino acid  (cytosol)
   Genes: WP_001277801.1

143. 6-carboxyhexanoate-CoA ligase, EC 6.2.1.14
   ATP + CoA + Pimelate → AMP + Pimeloyl-CoA + Diphosphate  (cytosol)

144. diacylglycerol kinase (n-C12:0), EC 2.7.1.107
   1,2-Diacyl-sn-glycerol (didodecanoyl, n-C12:0) + ATP → ADP + H+ + 1,2-didodecanoyl-sn-glycerol 3-phosphate  (cytosol)
   Genes: WP_000002907.1 or ECB41_RS02550

145. diacylglycerol kinase (n-C14:0), EC 2.7.1.107
   1,2-Diacyl-sn-glycerol (ditetradecanoyl, n-C14:0) + ATP → ADP + H+ + 1,2-ditetradecanoyl-sn-glycerol 3-phosphate  (cytosol)
   Genes: ECB41_RS02550 or WP_000002907.1

146. diacylglycerol kinase (n-C14:1), EC 2.7.1.107
   1,2-Diacyl-sn-glycerol (ditetradec-7-enoyl, n-C14:1) + ATP → ADP + H+ + 1,2-ditetradec-7-enoyl-sn-glycerol 3-phosphate  (cytosol)
   Genes: ECB41_RS02550 or WP_000002907.1

147. diacylglycerol kinase (n-C16:0), EC 2.7.1.107
   1,2-Diacyl-sn-glycerol (dihexadecanoyl, n-C16:0) + ATP → ADP + H+ + 1,2-dihexadecanoyl-sn-glycerol 3-phosphate  (cytosol)
   Genes: WP_000002907.1 or ECB41_RS02550

148. diacylglycerol kinase (n-C16:1), EC 2.7.1.107
   1,2-Diacyl-sn-glycerol (dihexadec-9-enoyl, n-C16:1) + ATP → ADP + H+ + 1,2-dihexadec-9-enoyl-sn-glycerol 3-phosphate  (cytosol)
   Genes: ECB41_RS02550 or WP_000002907.1

149. diacylglycerol kinase (n-C18:0), EC 2.7.1.107
   1,2-Diacyl-sn-glycerol (dioctadecanoyl, n-C18:0) + ATP → ADP + H+ + 1,2-dioctadecanoyl-sn-glycerol 3-phosphate  (cytosol)
   Genes: ECB41_RS02550 or WP_000002907.1

150. diacylglycerol kinase (n-C18:1), EC 2.7.1.107
   1,2-Diacyl-sn-glycerol (dioctadec-11-enoyl, n-C18:1) + ATP → ADP + H+ + 1,2-dioctadec-11-enoyl-sn-glycerol 3-phosphate  (cytosol)
   Genes: WP_000002907.1 or ECB41_RS02550

151. Ethanolamine-Phosphate Cytidylyltransferase, EC 2.7.7.14
   (2-Aminoethyl)phosphonate + CTP + H+ → CMP-2-aminoethylphosphonate + Diphosphate  (cytosol)
   Genes: ECB41_RS22260

152. Glycerophosphodiester Phosphodiesterase (Glycerophosphocholine), EC 3.1.4.2, 3.1.4.46
   sn-Glycero-3-phosphocholine + H2O → Choline + Glycerol 3-phosphate + H+  (cytosol)
   Genes: (WP_000779105.1 or WP_000073613.1 or ECB41_RS07420) or ECB41_RS13770

153. Choline dehydrogenase (NADP)
   Choline + NADP+ ⇌ betaine aldehyde + H+ + NADPH  (cytosol)
   Genes: ECB41_RS19240 or WP_000741518.1 or ECB41_RS05410 or ECB41_RS06700 or ECB41_RS27425 or ECB41_RS01425 or WP_001058802.1 or ECB41_RS17540

154. Phosphatidylcholine:Sterol O-Acyltransferase, EC 2.3.1.43
   cholesterol + Phosphatidylcholine → lysophosphatidylcholine + cholesterol ester  (cytosol)
   Genes: ECB41_RS21605 or WP_000118826.1 or WP_000524970.1

155. Lysolecithin 2,3-acylmutase
   2-Acyl-Sn-Glycero-3-Phosphocholine ⇌ lysophosphatidylcholine  (cytosol)
   Genes: WP_000071134.1 or ECB41_RS08725

156. anteisoheptadecanoyl-Diacylglycerol kinase, EC 2.7.1.107
   1,2-Dianteisoheptadecanoyl-sn-glycerol + ATP → ADP + H+ + 1,2-dianteisoheptadecanoyl-sn-glycerol 3-phosphate (14-methyl-hexadecanoyl, anteiso-C17)  (cytosol)
   Genes: WP_000002907.1 or ECB41_RS02550

157. anteisopentadecanoyl-Diacylglycerol kinase, EC 2.7.1.107
   1,2-Dianteisopentadecanoyl-sn-glycerol + ATP → ADP + H+ + 1,2-dianteisopentadecanoyl-sn-glycerol 3-phosphate (12-methyl-tetradecanoyl, anteiso-C15)  (cytosol)
   Genes: ECB41_RS02550 or WP_000002907.1

158. isoheptadecanoyl-Diacylglycerol kinase, EC 2.7.1.107
   1,2-Diisoheptadecanoyl-sn-glycerol + ATP → ADP + H+ + 1,2-diisoheptadecanoyl-sn-glycerol 3-phosphate (15-methyl-hexadecanoyl, iso-C17)  (cytosol)
   Genes: WP_000002907.1 or ECB41_RS02550

159. isohexadecanoyl-Diacylglycerol kinase, EC 2.7.1.107
   1,2-Diisohexadecanoyl-sn-glycerol + ATP → ADP + H+ + 1,2-diisohexadecanoyl-sn-glycerol 3-phosphate (14-methyl-pentadecanoyl, iso-C16)  (cytosol)
   Genes: ECB41_RS02550 or WP_000002907.1

160. isopentadecanoyl-Diacylglycerol kinase, EC 2.7.1.107
   1,2-Diisopentadecanoyl-sn-glycerol + ATP → ADP + H+ + 1,2-diisopentadecanoyl-sn-glycerol 3-phosphate (13-methyl-tetradecanoyl, iso-C15)  (cytosol)
   Genes: WP_000002907.1 or ECB41_RS02550

161. isotetradecanoyl-Diacylglycerol kinase, EC 2.7.1.107
   1,2-Diisotetradecanoyl-sn-glycerol + ATP → ADP + H+ + 1,2-diisotetradecanoyl-sn-glycerol 3-phosphate (12-methyl-tridecanoyl, iso-C14)  (cytosol)
   Genes: WP_000002907.1 or ECB41_RS02550

162. Lysophospholipase L1 (2-acylglycerophosphoethanolamine, n-C12:0), EC 3.1.1.5
   1-Acyl-sn-glycero-3-phosphoethanolamine (n-C12:0) + H2O → laurate + sn-Glycero-3-phosphoethanolamine + H+  (cytosol)
   Genes: WP_000487654.1 or ECB41_RS03620

163. Glycerophosphodiester phosphodiesterase (Glycerophosphoethanolamine), EC 3.1.4.46
   sn-Glycero-3-phosphoethanolamine + H2O → Ethanolamine + Glycerol 3-phosphate + H+  (cytosol)
   Genes: (ECB41_RS07420 or WP_000073613.1 or WP_000779105.1) or ECB41_RS13770

164. Lysophospholipase L1 (2-acylglycerophosphoethanolamine, n-C14:0), EC 3.1.1.5
   1-Acyl-sn-glycero-3-phosphoethanolamine (n-C14:0) + H2O → sn-Glycero-3-phosphoethanolamine + H+ + tetradecanoate (n-C14:0)  (cytosol)
   Genes: ECB41_RS03620 or WP_000487654.1

165. Lysophospholipase L1 (2-acylglycerophosphoethanolamine, n-C14:1), EC 3.1.1.5
   1-Acyl-sn-glycero-3-phosphoethanolamine (n-C14:1) + H2O → sn-Glycero-3-phosphoethanolamine + H+ + tetradecenoate (n-C14:1)  (cytosol)
   Genes: WP_000487654.1 or ECB41_RS03620

166. Lysophospholipase L1 (2-acylglycerophosphoethanolamine, n-C16:0), EC 3.1.1.5
   1-Acyl-sn-glycero-3-phosphoethanolamine (n-C16:0) + H2O → sn-Glycero-3-phosphoethanolamine + H+ + Hexadecanoate (n-C16:0)  (cytosol)
   Genes: WP_000487654.1 or ECB41_RS03620

167. Lysophospholipase L1 (2-acylglycerophosphoethanolamine, n-C16:1), EC 3.1.1.5
   1-Acyl-sn-glycero-3-phosphoethanolamine (n-C16:1) + H2O → sn-Glycero-3-phosphoethanolamine + H+ + Hexadecenoate (n-C16:1)  (cytosol)
   Genes: WP_000487654.1 or ECB41_RS03620

168. Lysophospholipase L1 (2-acylglycerophosphoethanolamine, n-C18:0), EC 3.1.1.5
   1-Acyl-sn-glycero-3-phosphoethanolamine (n-C18:0) + H2O → sn-Glycero-3-phosphoethanolamine + H+ + octadecanoate (n-C18:0)  (cytosol)
   Genes: ECB41_RS03620 or WP_000487654.1

169. Lysophospholipase L1 (2-acylglycerophosphoethanolamine, n-C18:1), EC 3.1.1.5
   1-Acyl-sn-glycero-3-phosphoethanolamine (n-C18:1) + H2O → sn-Glycero-3-phosphoethanolamine + H+ + octadecenoate (n-C18:1)  (cytosol)
   Genes: WP_000487654.1 or ECB41_RS03620

170. Lysophospholipase L1 (2-acylglycerophosphoglycerol, n-C12:0), EC 3.1.1.5
   1-Acyl-sn-glycero-3-phosphoglycerol (n-C12:0) + H2O → laurate + Glycerophosphoglycerol + H+  (cytosol)
   Genes: WP_000487654.1 or ECB41_RS03620

171. Glycerophosphodiester phosphodiesterase (Glycerophosphoglycerol), EC 3.1.4.46
   Glycerophosphoglycerol + H2O → Glycerol 3-phosphate + Glycerol + H+  (cytosol)
   Genes: (WP_000073613.1 or ECB41_RS07420 or WP_000779105.1) or ECB41_RS13770

172. Lysophospholipase L1 (2-acylglycerophosphoglycerol, n-C14:0), EC 3.1.1.5
   1-Acyl-sn-glycero-3-phosphoglycerol (n-C14:0) + H2O → Glycerophosphoglycerol + H+ + tetradecanoate (n-C14:0)  (cytosol)
   Genes: ECB41_RS03620 or WP_000487654.1

173. Lysophospholipase L1 (2-acylglycerophosphoglycerol, n-C14:1), EC 3.1.1.5
   1-Acyl-sn-glycero-3-phosphoglycerol (n-C14:1) + H2O → Glycerophosphoglycerol + H+ + tetradecenoate (n-C14:1)  (cytosol)
   Genes: WP_000487654.1 or ECB41_RS03620

174. Lysophospholipase L1 (2-acylglycerophosphoglycerol, n-C16:0), EC 3.1.1.5
   1-Acyl-sn-glycero-3-phosphoglycerol (n-C16:0) + H2O → Glycerophosphoglycerol + H+ + Hexadecanoate (n-C16:0)  (cytosol)
   Genes: WP_000487654.1 or ECB41_RS03620

175. Lysophospholipase L1 (2-acylglycerophosphoglycerol, n-C16:1), EC 3.1.1.5
   1-Acyl-sn-glycero-3-phosphoglycerol (n-C16:1) + H2O → Glycerophosphoglycerol + H+ + Hexadecenoate (n-C16:1)  (cytosol)
   Genes: WP_000487654.1 or ECB41_RS03620

176. Lysophospholipase L1 (2-acylglycerophosphoglycerol, n-C18:0), EC 3.1.1.5
   1-Acyl-sn-glycero-3-phosphoglycerol (n-C18:0) + H2O → Glycerophosphoglycerol + H+ + octadecanoate (n-C18:0)  (cytosol)
   Genes: WP_000487654.1 or ECB41_RS03620

177. Lysophospholipase L1 (2-acylglycerophosphoglycerol, n-C18:1), EC 3.1.1.5
   1-Acyl-sn-glycero-3-phosphoglycerol (n-C18:1) + H2O → Glycerophosphoglycerol + H+ + octadecenoate (n-C18:1)  (cytosol)
   Genes: WP_000487654.1 or ECB41_RS03620

178. Lysophospholipase L2 (2-acylglycerophosphotidate, n-C12:0), EC 3.1.1.5
   2-dodecanoyl-sn-glycerol 3-phosphate + H2O → laurate + Glycerol 3-phosphate + 2 H+  (cytosol)
   Genes: WP_000487654.1 or ECB41_RS03620

179. Lysophospholipase L2 (2-acylglycerophosphotidate, n-C14:0), EC 3.1.1.5
   2-tetradecanoyl-sn-glycerol 3-phosphate + H2O → Glycerol 3-phosphate + 2 H+ + tetradecanoate (n-C14:0)  (cytosol)
   Genes: ECB41_RS03620 or WP_000487654.1

180. Lysophospholipase L2 (2-acylglycerophosphotidate, n-C14:1), EC 3.1.1.5
   2-tetradec-7-enoyl-sn-glycerol 3-phosphate + H2O → Glycerol 3-phosphate + 2 H+ + tetradecenoate (n-C14:1)  (cytosol)
   Genes: WP_000487654.1 or ECB41_RS03620

181. Lysophospholipase L2 (2-acylglycerophosphotidate, n-C16:0), EC 3.1.1.5
   2-hexadecanoyl-sn-glycerol 3-phosphate + H2O → Glycerol 3-phosphate + 2 H+ + Hexadecanoate (n-C16:0)  (cytosol)
   Genes: ECB41_RS03620 or WP_000487654.1

182. Lysophospholipase L2 (2-acylglycerophosphotidate, n-C16:1), EC 3.1.1.5
   2-hexadec-9-enoyl-sn-glycerol 3-phosphate + H2O → Glycerol 3-phosphate + 2 H+ + Hexadecenoate (n-C16:1)  (cytosol)
   Genes: ECB41_RS03620 or WP_000487654.1

183. Lysophospholipase L2 (2-acylglycerophosphotidate, n-C18:0), EC 3.1.1.5
   2-octadecanoyl-sn-glycerol 3-phosphate + H2O → Glycerol 3-phosphate + 2 H+ + octadecanoate (n-C18:0)  (cytosol)
   Genes: ECB41_RS03620 or WP_000487654.1

184. Lysophospholipase L2 (2-acylglycerophosphotidate, n-C18:1), EC 3.1.1.5
   2-octadec-11-enoyl-sn-glycerol 3-phosphate + H2O → Glycerol 3-phosphate + 2 H+ + octadecenoate (n-C18:1)  (cytosol)
   Genes: WP_000487654.1 or ECB41_RS03620

185. Lysophospholipase L2 (2-acylglycerophosphoethanolamine, n-C12:0), EC 3.1.1.5
   2-Acyl-sn-glycero-3-phosphoethanolamine (n-C12:0) + H2O → laurate + sn-Glycero-3-phosphoethanolamine + H+  (cytosol)
   Genes: ECB41_RS03620 or WP_000487654.1

186. Lysophospholipase L2 (2-acylglycerophosphoethanolamine, n-C14:0), EC 3.1.1.5
   2-Acyl-sn-glycero-3-phosphoethanolamine (n-C14:0) + H2O → sn-Glycero-3-phosphoethanolamine + H+ + tetradecanoate (n-C14:0)  (cytosol)
   Genes: WP_000487654.1 or ECB41_RS03620

187. Lysophospholipase L2 (2-acylglycerophosphoethanolamine, n-C14:1), EC 3.1.1.5
   2-Acyl-sn-glycero-3-phosphoethanolamine (n-C14:1) + H2O → sn-Glycero-3-phosphoethanolamine + H+ + tetradecenoate (n-C14:1)  (cytosol)
   Genes: WP_000487654.1 or ECB41_RS03620

188. Lysophospholipase L2 (2-acylglycerophosphoethanolamine, n-C16:0), EC 3.1.1.5
   2-Acyl-sn-glycero-3-phosphoethanolamine (n-C16:0) + H2O → sn-Glycero-3-phosphoethanolamine + H+ + Hexadecanoate (n-C16:0)  (cytosol)
   Genes: WP_000487654.1 or ECB41_RS03620

189. Lysophospholipase L2 (2-acylglycerophosphoethanolamine, n-C16:1), EC 3.1.1.5
   2-Acyl-sn-glycero-3-phosphoethanolamine (n-C16:1) + H2O → sn-Glycero-3-phosphoethanolamine + H+ + Hexadecenoate (n-C16:1)  (cytosol)
   Genes: WP_000487654.1 or ECB41_RS03620

190. Lysophospholipase L2 (2-acylglycerophosphoethanolamine, n-C18:0), EC 3.1.1.5
   2-Acyl-sn-glycero-3-phosphoethanolamine (n-C18:0) + H2O → sn-Glycero-3-phosphoethanolamine + H+ + octadecanoate (n-C18:0)  (cytosol)
   Genes: WP_000487654.1 or ECB41_RS03620

191. Lysophospholipase L2 (2-acylglycerophosphoethanolamine, n-C18:1), EC 3.1.1.5
   2-Acyl-sn-glycero-3-phosphoethanolamine (n-C18:1) + H2O → sn-Glycero-3-phosphoethanolamine + H+ + octadecenoate (n-C18:1)  (cytosol)
   Genes: ECB41_RS03620 or WP_000487654.1

192. Lysophospholipase L2 (2-acylglycerophosphoglycerol, n-C12:0), EC 3.1.1.5
   2-Acyl-sn-glycero-3-phosphoglycerol (n-C12:0) + H2O → laurate + Glycerophosphoglycerol + H+  (cytosol)
   Genes: ECB41_RS03620 or WP_000487654.1

193. Lysophospholipase L2 (2-acylglycerophosphoglycerol, n-C14:0), EC 3.1.1.5
   2-Acyl-sn-glycero-3-phosphoglycerol (n-C14:0) + H2O → Glycerophosphoglycerol + H+ + tetradecanoate (n-C14:0)  (cytosol)
   Genes: ECB41_RS03620 or WP_000487654.1

194. Lysophospholipase L2 (2-acylglycerophosphoglycerol, n-C14:1), EC 3.1.1.5
   2-Acyl-sn-glycero-3-phosphoglycerol (n-C14:1) + H2O → Glycerophosphoglycerol + H+ + tetradecenoate (n-C14:1)  (cytosol)
   Genes: ECB41_RS03620 or WP_000487654.1

195. Lysophospholipase L2 (2-acylglycerophosphoglycerol, n-C16:0), EC 3.1.1.5
   2-Acyl-sn-glycero-3-phosphoglycerol (n-C16:0) + H2O → Glycerophosphoglycerol + H+ + Hexadecanoate (n-C16:0)  (cytosol)
   Genes: ECB41_RS03620 or WP_000487654.1

196. Lysophospholipase L2 (2-acylglycerophosphoglycerol, n-C16:1), EC 3.1.1.5
   2-Acyl-sn-glycero-3-phosphoglycerol (n-C16:1) + H2O → Glycerophosphoglycerol + H+ + Hexadecenoate (n-C16:1)  (cytosol)
   Genes: WP_000487654.1 or ECB41_RS03620

197. Lysophospholipase L2 (2-acylglycerophosphoglycerol, n-C18:0), EC 3.1.1.5
   2-Acyl-sn-glycero-3-phosphoglycerol (n-C18:0) + H2O → Glycerophosphoglycerol + H+ + octadecanoate (n-C18:0)  (cytosol)
   Genes: WP_000487654.1 or ECB41_RS03620

198. Lysophospholipase L2 (2-acylglycerophosphoglycerol, n-C18:1), EC 3.1.1.5
   2-Acyl-sn-glycero-3-phosphoglycerol (n-C18:1) + H2O → Glycerophosphoglycerol + H+ + octadecenoate (n-C18:1)  (cytosol)
   Genes: ECB41_RS03620 or WP_000487654.1

199. Serine-phosphoethanolamine ethanolaminephosphohydrolase
   H2O + Serine phosphoethanolamine ⇌ O-phosphonatoethanaminium(1-) + H+ + L-serine  (cytosol)
   Genes: ECB41_RS09420

200. Phosphoethanolamine Cytidyltransferase, EC 2.7.7.14
   CTP + O-phosphonatoethanaminium(1-) + H+ → CDP-ethanolamine(1-) + Diphosphate  (cytosol)
   Genes: ECB41_RS22260

201. Alkyl Acylglycerol Phosphoethanolamine Transferase
   1-alkyl 2-acylglycerol + CDP-ethanolamine(1-) + H+ → 1-alkyl 2-acylglycerol 3-phosphoethanolamine + CMP + H2O  (cytosol)
   Genes: ECB41_RS00290 or WP_000964131.1

202. S-Adenosyl-L-Methionine:Ethanolamine-Phosphate N-Methyltransferase, EC 2.1.1.103
   S-Adenosyl-L-methionine + O-phosphonatoethanaminium(1-) ⇌ N-methylethanolaminium phosphate(1-) + S-Adenosyl-L-homocysteine + H+  (cytosol)
   Genes: WP_000138997.1

203. CTP:N-methylethanolamine-phosphate cytidylyltransferase
   N-methylethanolaminium phosphate(1-) + CTP + H+ ⇌ CDP-N-methylethanolamine + Diphosphate  (cytosol)
   Genes: ECB41_RS11315 or WP_000246138.1